Transport, Vacuolar in Salmonella enterica subsp. enterica serovar Typhimurium str. LT2
Subsystem of KBase model GCF_000006945.2, a genome-scale metabolic model of Salmonella enterica subsp. enterica serovar Typhimurium str. LT2. It holds 3 reactions and 2 genes.
The model file names no subsystems; reactions are grouped by the subsystem or pathway that their identifiers have in BiGG, VMH, KEGG or MetaCyc, so a group may be only a fragment of its pathway.

1. H2Ot5 (rxn05319_c0)
   H2O [cytosol] → H2O [extracellular space]

2. GLUt2 (rxn05297_c0)
   L-Glutamate [extracellular space] + H+ [extracellular space] ⇌ L-Glutamate [cytosol] + H+ [cytosol]
   Genes: gltP

3. L-lysine transport out via proton antiport reversible (rxn05305_c0)
   L-Lysine [cytosol] + H+ [extracellular space] ⇌ L-Lysine [extracellular space] + H+ [cytosol]
   Genes: yfiK

Genes: gltP, yfiK